One subsystem of SRR9206015.asm1 (Gibbons-Lab/2021_microbiome_course_data), a genome-scale metabolic model of an organism or community that the file does not name: 3 reactions and 5 genes.
The model file names no subsystems; reactions are grouped by the subsystem or pathway that their identifiers have in BiGG, VMH, KEGG or MetaCyc, so a group may be only a fragment of its pathway.

- 4 Hydroxy 2 oxoglutarate ⇌ Glyoxylate + Pyruvate in the cytosol. 2-dehydro-3-deoxy-phosphogluconate aldolase (EC 4.1.3.16, 4.1.3.42), encoded by k141_2820_2.
- Glyoxylate + H2O + Nicotinamide adenine dinucleotide → 2 H+ + Nicotinamide adenine dinucleotide - reduced + Oxalate in the cytosol. Glyoxylate oxidase, encoded by k141_3590_33.
- (R)-3-Hydroxybutyryl-CoA ⇌ Crotonoyl-CoA + H2O in the cytosol. (3R)-3-Hydroxybutanoyl-CoA hydro-lyase (EC 4.2.1.55), encoded by k141_2722_23 or k141_306_26 or k141_3540_16.

Genes: k141_2820_2, k141_3590_33, k141_2722_23, k141_306_26, k141_3540_16

Subsystem: Glyoxylate and dicarboxylate metabolism